KBase model GCF_000007085.1: Glycolysis / Gluconeogenesis
Organism: Caldanaerobacter subterraneus subsp. tengcongensis MB4
16 reactions and 18 genes.
The model file names no subsystems; reactions are grouped by the subsystem or pathway that their identifiers have in BiGG, VMH, KEGG or MetaCyc, so a group may be only a fragment of its pathway.

1. ATP:oxaloacetate carboxy-lyase (transphosphorylating;phosphoenolpyruvate-forming) (rxn00247_c0), EC 4.1.1.49
   ATP + Oxaloacetate → ADP + CO2 + Phosphoenolpyruvate  (cytosol)
   Genes: TTE_RS08570

2. ATP:pyruvate 2-O-phosphotransferase (rxn00148_c0), EC 2.7.1.40
   ATP + Pyruvate ⇌ ADP + Phosphoenolpyruvate + H+  (cytosol)
   Genes: TTE_RS08715

3. 2-phospho-D-glycerate hydro-lyase (phosphoenolpyruvate-forming) (rxn00459_c0), EC 4.2.1.11
   2-Phospho-D-glycerate ⇌ H2O + Phosphoenolpyruvate  (cytosol)
   Genes: TTE_RS08455

4. Salicin 6-phosphate glucohydrolase (rxn03482_c0), EC 3.2.1.86
   H2O + Salicin-6P → beta-D-Glucose 6-phosphate + Saligenin  (cytosol)
   Genes: TTE_RS01620

5. beta-D-Glucose 6-phosphate ketol-isomerase (rxn02380_c0), EC 5.3.1.9
   beta-D-Glucose 6-phosphate ⇌ D-fructose-6-phosphate  (cytosol)
   Genes: TTE_RS08670

6. alpha-D-Glucose 6-phosphate ketol-isomerase (rxn01977_c0), EC 5.1.3.15, 5.3.1.9
   D-glucose-6-phosphate ⇌ beta-D-Glucose 6-phosphate  (cytosol)
   Genes: TTE_RS08670

7. D-Glyceraldehyde-3-phosphate:NAD+ oxidoreductase(phosphorylating) (rxn00781_c0), EC 1.2.1.12, 1.2.1.59
   NAD + Phosphate + Glyceraldehyde3-phosphate ⇌ NADH + H+ + 1,3-Bisphospho-D-glycerate  (cytosol)
   Genes: TTE_RS08470

8. ATP:3-phospho-D-glycerate 1-phosphotransferase (rxn01100_c0), EC 2.7.2.3
   ATP + 3-Phosphoglycerate ⇌ ADP + 1,3-Bisphospho-D-glycerate  (cytosol)
   Genes: TTE_RS08465

9. 3-Phospho-D-glyceroyl phosphate phosphohydrolase (rxn01103_c0), EC 3.6.1.7
   H2O + 1,3-Bisphospho-D-glycerate → Phosphate + H+ + 3-Phosphoglycerate  (cytosol)
   Genes: TTE_RS08485

10. 2-Phospho-D-glycerate 2,3-phosphomutase (rxn01106_c0), EC 5.4.2.1, 5.4.2.11, 5.4.2.12
   2-Phospho-D-glycerate ⇌ 3-Phosphoglycerate  (cytosol)
   Genes: TTE_RS11900

11. D-glyceraldehyde-3-phosphate aldose-ketose-isomerase (rxn00747_c0), EC 5.3.1.1
   Glyceraldehyde3-phosphate ⇌ Glycerone-phosphate  (cytosol)
   Genes: TTE_RS08460

12. acetyl-CoA:enzyme N6-(dihydrolipoyl)lysine S-acetyltransferase (rxn01871_c0), EC 2.3.1.12
   Acetyl-CoA + Dihydrolipoamide ⇌ CoA + S-Acetyldihydrolipoamide  (cytosol)
   Genes: TTE_RS00925 or (TTE_RS03315 and TTE_RS07975)

13. 2-(alpha-Hydroxyethyl)thiamine diphosphate:lipoamide (rxn02342_c0), EC 1.2.4.1
   Lipoamide + 2-Hydroxyethyl-ThPP ⇌ TPP + S-Acetyldihydrolipoamide  (cytosol)
   Genes: TTE_RS00920 and TTE_RS00915

14. pyruvate:thiamin diphosphate acetaldehydetransferase (decarboxylating) (rxn00011_c0), EC 1.2.4.1, 2.2.1.6, 4.1.1.1
   Pyruvate + TPP + H+ → CO2 + 2-Hydroxyethyl-ThPP  (cytosol)
   Genes: (TTE_RS00075 and TTE_RS00110) or (TTE_RS00920 and TTE_RS00915)

15. Arbutin 6-phosphate glucohydrolase (rxn03481_c0), EC 3.2.1.86
   H2O + Arbutin-6P → Quinol + beta-D-Glucose 6-phosphate  (cytosol)
   Genes: TTE_RS01620

16. alpha-D-Glucose 1-phosphate 1,6-phosphomutase (rxn00704_c0), EC 5.4.2.2, 5.4.2.5
   Glucose-1-phosphate ⇌ D-glucose-6-phosphate  (cytosol)
   Genes: TTE_RS12855